One subsystem of AGORA2 Streptococcus mutans T4, a genome-scale metabolic model of Streptococcus mutans T4, version 2.01: 22 reactions and 16 genes.

reaction | equation | compartment | EC | gene rule | PMID
Carbamoyl-Phosphate Synthase (Glutamine-Hydrolysing) | 2 ATP + L-glutamine + H2O + Bicarbonate -> 2 ADP + Carbamoyl phosphate + L-glutamate + 2 H+ + phosphate | cytosol | 6.3.5.5 | 857132.3.1382_4.peg or 857132.3.1383_1.peg | -
aspartate carbamoyltransferase | L-aspartate + Carbamoyl phosphate -> N-Carbamoyl-L-aspartate + H+ + phosphate | cytosol | 2.1.3.2 | 857132.3.1381_5.peg | -
Dihydroorotase | (S)-dihydroorotate + H2O <-> N-Carbamoyl-L-aspartate + H+ | cytosol | 3.5.2.3 | 857132.3.1523_6.peg | -
CTP Synthase (Glutamine) | ATP + L-glutamine + H2O + UTP -> ADP + CTP + L-glutamate + 2 H+ + phosphate | cytosol | 6.3.4.2 | 857132.3.1824_19.peg | -
Fumarate dependent DHORD | (S)-dihydroorotate + Fumarate -> Orotate + Succinate | cytosol | 1.3.98.1 | 857132.3.1719_9.peg | -
Orotidine-5-phosphate pyrophosphate phosphoribosyltransferase | Orotate + 5-Phospho-alpha-D-ribose 1-diphosphate -> Orotidine 5-phosphate + Diphosphate | cytosol | 2.4.2.10 | 857132.3.629_13.peg | -
Orotidine-5-Phosphate Decarboxylase | H+ + Orotidine 5-phosphate -> CO2 + UMP | cytosol | 4.1.1.23 | 857132.3.630_14.peg | -
Uridine Kinase (ATP:Uridine) | ATP + Uridine -> ADP + H+ + UMP | cytosol | 2.7.1.213, 2.7.1.48 | SMU63_RS06830 or WP_002264340.1 | -
cytidine kinase (dCTP:Cytidine) | Cytidine + dCTP -> CMP + dCDP + H+ | cytosol | 2.7.1.48 | SMU63_RS06830 | -
cytidine kinase (dUTP:Cytidine) | Cytidine + dUTP -> CMP + dUDP + H+ | cytosol | 2.7.1.48 | SMU63_RS06830 | -
cytidine kinase (dATP:Cytidine) | Cytidine + dATP -> CMP + dADP + H+ | cytosol | 2.7.1.48 | SMU63_RS06830 | -
cytidine kinase (dGTP:Cytidine) | Cytidine + dGTP -> CMP + dGDP + H+ | cytosol | 2.7.1.48 | SMU63_RS06830 | -
cytidine kinase (dTTP:Cytidine) | Cytidine + dTTP -> CMP + dTDP + H+ | cytosol | 2.7.1.48 | SMU63_RS06830 | -
uridine kinase (GTP:Uridine) | GTP + Uridine -> GDP + H+ + UMP | cytosol | 2.7.1.48 | SMU63_RS06830 or WP_002264340.1 | -
uridine kinase (ITP:Uridine) | ITP(3-) + Uridine -> H+ + IDP(3-) + UMP | cytosol | 2.7.1.48 | SMU63_RS06830 or WP_002264340.1 | -
uridine kinase (UTP:Uridine) | Uridine + UTP -> H+ + UDP + UMP | cytosol | 2.7.1.48 | SMU63_RS06830 | -
uridine kinase (dCTP:Uridine) | dCTP + Uridine -> dCDP + H+ + UMP | cytosol | 2.7.1.48 | SMU63_RS06830 | -
uridine kinase (dUTP:Uridine) | dUTP + Uridine -> dUDP + H+ + UMP | cytosol | 2.7.1.48 | SMU63_RS06830 | -
uridine kinase (dATP:Uridine) | dATP + Uridine -> dADP + H+ + UMP | cytosol | 2.7.1.48 | SMU63_RS06830 | -
uridine kinase (dGTP:Uridine) | dGTP + Uridine -> dGDP + H+ + UMP | cytosol | 2.7.1.48 | SMU63_RS06830 | -
uridine kinase (dTTP:Uridine) | dTTP + Uridine -> dTDP + H+ + UMP | cytosol | 2.7.1.48 | SMU63_RS06830 | -
yUMP synthetase | alpha-D-Ribose 5-phosphate + uracil <-> H2O + Pseudouridine 5-phosphate | cytosol | 4.2.1.70 | (SMU63_RS03110 and SMU63_RS06585) or (unknown gene and SMU63_RS02715 and unknown genes and SMU63_RS05465 and (WP_002266855.1 or SMU63_RS08335)) | -

Subsystem: Pyrimidine synthesis